Bacterial secretion system - Burkholderia plantarii PG1
KEGG pathway bgp03070
Organism: Burkholderia plantarii PG1 (Prokaryotes > Bacteria > Betaproteobacteria > Burkholderia)
The steps and any description are KEGG's general ones. This genome's genes are matched to them by orthology.
Class: Environmental Information Processing > Membrane transport

Genes
* BGL_1c20680: type I secretion outer membrane protein, TolC family [K12340]
* BGL_1c20690: type I secretion membrane fusion protein, HlyD [K11003]
* BGL_1c20700: type I secretion system ATP-binding component, HlyB family [K11004]
* sctC (BGL_2c02310): type III secretion system outer membrane pore, YscC/HrcC family [K03219]
* sctJ (BGL_2c02240): type III secretion system protein YscJ/HrcJ family [K03222]
* sctR (BGL_2c02170): type III secretion system protein, YscR/HrcR family [K03226]
* sctS (BGL_2c02160): type III secretion protein SctS [K03227]
* sctT (BGL_2c02290): type III secretion system ATPase, YscT/HrcT family [K03228]
* sctU (BGL_2c02210): type III secretion protein, HrcU/HrpY family [K03229]
* sctV (BGL_2c02200): type III secretion system protein HrcV/HrpO family [K03230]
* sctN (BGL_2c02270): type III secretion system ATPase, YscN family [K03224; EC 7.4.2.8]
* sctQ (BGL_2c02180): type III secretion system protein YscQ/HrcQ family [K03225]
* sctL (BGL_2c02260): type III secretion system protein, HrpE/YscL family [K03223]
* gspD (BGL_1c00350): general secretion pathway protein D [K02453]
* BGL_1c01230: putative GspD-like protein [K02453]
* gspC (BGL_1c00320): general secretion pathway protein C [K02452]
* gspC (BGL_2c19870): general secretion pathway protein C [K02452]
* gspF1 (BGL_1c00330): general secretion pathway protein F [K02455]
* gspF2 (BGL_1c01170): general secretion pathway protein F [K02455]
* gspF (BGL_2c19880): general secretion pathway protein F [K02455]
* gspG1 (BGL_1c00310): general secretion pathway protein G [K02456]
* gspG2 (BGL_1c01160): general secretion pathway protein G [K02456]
* BGL_1c01240: putative GspG-like protein [K02456]
* BGL_1c01250: putative GspG-like protein [K02456]
* gspG (BGL_2c19860): general secretion pathway protein G [K02456]
* gspH (BGL_1c00300): general secretion pathway protein H [K02457]
* gspH (BGL_2c19850): general secretion pathway protein H [K02457]
* gspI (BGL_1c00290): general secretion pathway protein I [K02458]
* gspI (BGL_2c19940): general secretion pathway protein I [K02458]
* gspJ (BGL_1c00280): general secretion pathway protein J [K02459]
* gspJ (BGL_2c19950): general secretion pathway protein J [K02459]
* gspK (BGL_1c00270): general secretion pathway protein K [K02460]
* gspK (BGL_2c19750): general secretion pathway protein K [K02460]
* gspL (BGL_1c00260): general secretion pathway protein L [K02461]
* gspL (BGL_2c19840): general secretion pathway protein L [K02461]
* gspM (BGL_1c00250): general secretion pathway protein M [K02462]
* gspM (BGL_2c19830): general secretion pathway protein M [K02462]
* gspE1 (BGL_1c00340): general secretion pathway protein E [K02454; EC 7.4.2.8]
* gspE2 (BGL_1c01180): general secretion pathway protein E [K02454; EC 7.4.2.8]
* secD (BGL_1c05890): protein-export membrane protein SecD [K03072]
* secF (BGL_1c05880): protein-export membrane protein SecF [K03074]
* secE (BGL_1c02390): preprotein translocase, SecE subunit [K03073]
* secG (BGL_1c27760): preprotein translocase, SecG subunit [K03075]
* secY (BGL_1c02740): preprotein translocase, subunit SecY [K03076]
* yajC (BGL_1c05900): preprotein translocase, subunit YajC [K03210]
* oxaA (BGL_1c36280): inner menbrane protein OxaA/YidC [K03217]
* secA (BGL_1c04580): preprotein translocase, subunit SecA [K03070; EC 7.4.2.8]
* ftsY (BGL_1c33100): signal recognition particle-docking protein FtsY [K03110]
* secB (BGL_1c33520): preprotein translocase, SecB subunit [K03071]
* BGL_1c04800: signal recognition particle subunit SRP54 [K03106; EC 3.6.5.4]
* tatA1 (BGL_1c03360): twin-arginine translocation protein TatA [K03116]
* tatA2 (BGL_1c07870): twin-arginine translocation protein, TatA/E family [K03116]
* tatB (BGL_1c03370): twin-arginine translocation protein TatB [K03117]
* tatC (BGL_1c03380): twin arginine-targeting translocase TatC [K03118]
* BGL_1c07720: type VI secretion system, Vgr family protein [K11904]
* BGL_1c13190: Rhs element Vgr protein [K11904]
* vgrG (BGL_1c13390): type VI secretion system protein, Vgr family protein VgrG [K11904]
* BGL_1c14870: Rhs element Vgr protein [K11904]
* BGL_1c27080: Rhs element Vgr protein [K11904]
* BGL_1c31350: Rhs element Vgr protein [K11904]
* BGL_2c01520: Rhs element Vgr protein [K11904]
* vgr (BGL_2c02900): type VI secretion system Vgr family protein Vgr [K11904]
* BGL_2c04230: putative type VI secretion system Vgr family protein [K11904]
* BGL_2c15410: Rhs element Vgr protein [K11904]
* BGL_2c22460: type VI secretion system Vgr family protein [K11904]
* hcp1 (BGL_1c03600): type VI secretion system effector, Hcp family [K11903]
* hcp2 (BGL_1c13360): type VI secretion system effector, Hcp family [K11903]
* hcp1 (BGL_2c02830): type VI secretion system effector, Hcp family [K11903]
* hcp2 (BGL_2c19990): type VI secretion system effector, Hcp family [K11903]
* lip1 (BGL_1c03560): type VI secretion system, lipoprotein VCA0113 family [K11906]
* lip2 (BGL_1c13370): type VI secretion system, lipoprotein VCA0113 family [K11906]
* icmF1 (BGL_1c03680): type VI secretion system protein IcmF [K11891]
* icmF2 (BGL_1c13480): type VI secretion system protein IcmF [K11891]
* icmF1 (BGL_2c02950): type VI secretion system protein IcmF [K11891]
* icmF2 (BGL_2c20110): type VI secretion system protein IcmF [K11891]
* dotU1 (BGL_1c03540): type VI secretion system inner membrane protein, DotU family [K11892]
* dotU2 (BGL_1c13470): type VI secretion system inner membrane protein, DotU family [K11892]
* BGL_1c13490: hypothetical protein [K11892]
* dotU1 (BGL_2c02940): type VI secretion system inner membrane protein, DotU family [K11892]
* dotU2 (BGL_2c20100): type VI secretion system inner membrane protein, DotU family [K11892]
* clpV1 (BGL_1c03640): type VI secretion system ATPase, ClpV1 family [K11907]
* clpV2 (BGL_1c13330): type VI secretion system ATPase, ClpV1 family [K11907]
* clpV (BGL_2c02880): type VI secretion system ATPase, ClpV1 family [K11907]
